Pathway: Degradation of aromatic compounds - Corynebacterium flavescens
KEGG pathway cfc01220
Organism: Corynebacterium flavescens (Prokaryotes > Bacteria > Actinomycetota > Corynebacterium)
Projected from a reference pathway through KEGG orthologs, so not all of it need apply to this organism.
Class: Pathway map

[Homoprotocatechuate degradation, homoprotocatechuate => 2-oxohept-3-enedioate (module M00533, partly present)]
1. 3,4-Dihydroxyphenylacetate => 2-Hydroxy-5-carboxymethylmuconate semialdehyde. Reaction R03303. No gene is listed for this step.
2. 2-Hydroxy-5-carboxymethylmuconate semialdehyde => 5-Carboxymethyl-2-hydroxymuconate. 2-Hydroxy-5-carboxymethylmuconate semialdehyde + NAD+ + H2O <=> 5-Carboxymethyl-2-hydroxymuconate + NADH + H+ (R04418, EC 1.2.1.60). Catalysed by 5-carboxymethyl-2-hydroxymuconic-semialdehyde dehydrogenase: CFLV_12700.
3. 5-Carboxymethyl-2-hydroxymuconate => 5-Carboxy-2-oxohept-3-enedioate. Reaction R04379. No gene is listed for this step.
4. 5-Carboxy-2-oxohept-3-enedioate => 2-Hydroxyhepta-2,4-dienedioate. 5-Carboxy-2-oxohept-3-enedioate <=> 2-Hydroxyhepta-2,4-dienedioate + CO2 (R04380, EC 4.1.1.68). Catalysed by 5-oxopent-3-ene-1,2,5-tricarboxylate decarboxylase / 2-hydroxyhepta-2,4-diene-1,7-dioate isomerase: CFLV_12710.
5. 2-Hydroxyhepta-2,4-dienedioate => 2-Oxohept-3-enedioate. 2-Oxohept-3-enedioate <=> 2-Hydroxyhepta-2,4-dienedioate (R04134, EC 5.3.3.-). Catalysed by 5-oxopent-3-ene-1,2,5-tricarboxylate decarboxylase / 2-hydroxyhepta-2,4-diene-1,7-dioate isomerase: CFLV_12710.

[Further reactions]
- 2-Oxo-2,3-dihydrofuran-5-acetate => 3-Oxoadipate. 2-Oxo-2,3-dihydrofuran-5-acetate + H2O <=> 3-Oxoadipate (R02991, EC 3.1.1.24). Catalysed by 3-oxoadipate enol-lactonase: CFLV_10395.
